# Pentose phosphate pathway - Helicobacter pylori oki128
KEGG pathway hpyd00030
Organism: Helicobacter pylori oki128 (Prokaryotes > Bacteria > Campylobacterota > Helicobacter)
Genes are placed on KEGG's reference pathway by orthology. The organism may not use every step.
Class: Metabolism > Carbohydrate metabolism

The pentose phosphate pathway is a process of glucose turnover that produces NADPH as reducing equivalents and pentoses as essential parts of nucleotides. There are two different phases in the pathway. One is irreversible oxidative phase in which glucose-6P is converted to ribulose-5P by oxidative decarboxylation, and NADPH is generated. The other is reversible non-oxidative phase in which phosphorylated sugars are interconverted to generate xylulose-5P, ribulose-5P, and ribose-5P. Phosphoribosyl pyrophosphate (PRPP) formed from ribose-5P is an activated compound used in the biosynthesis of histidine and purine/pyrimidine nucleotides. This pathway map also shows the Entner-Doudoroff pathway where 6-P-gluconate is dehydrated and then cleaved into pyruvate and glyceraldehyde-3P.

Entner-Doudoroff pathway, glucose-6P => glyceraldehyde-3P + pyruvate (module M00008, complete in this genome):
1. beta-D-Glucose 6-phosphate => D-Glucono-1,5-lactone 6-phosphate. beta-D-Glucose 6-phosphate + NADP+ <=> D-Glucono-1,5-lactone 6-phosphate + NADPH + H+ (R02736, EC 1.1.1.363, 1.1.1.49). Catalysed by glucose-6-phosphate 1-dehydrogenase: HPOKI128_05190.
2. D-Glucono-1,5-lactone 6-phosphate => 6-Phospho-D-gluconate. D-Glucono-1,5-lactone 6-phosphate + H2O <=> 6-Phospho-D-gluconate (R02035, EC 3.1.1.31). Catalysed by 6-phosphogluconolactonase: HPOKI128_05195.
3. 6-Phospho-D-gluconate => 2-Dehydro-3-deoxy-6-phospho-D-gluconate. 6-Phospho-D-gluconate <=> 2-Dehydro-3-deoxy-6-phospho-D-gluconate + H2O (R02036, EC 4.2.1.12). Catalysed by phosphogluconate dehydratase: HPOKI128_05185.
4. 2-Dehydro-3-deoxy-6-phospho-D-gluconate <=> D-Glyceraldehyde 3-phosphate + Pyruvate (R05605, EC 4.1.2.14). Catalysed by 2-dehydro-3-deoxyphosphogluconate aldolase / (4S)-4-hydroxy-2-oxoglutarate aldolase: HPOKI128_05180.

Pentose phosphate pathway (Pentose phosphate cycle) (module M00004, partly present):
1. beta-D-Glucose 6-phosphate => D-Glucono-1,5-lactone 6-phosphate. Reaction R02736 (HPOKI128_05190), as in step 1 of module M00008. Alternatively: beta-D-Glucose 6-phosphate + NAD+ <=> D-Glucono-1,5-lactone 6-phosphate + NADH + H+ (R10907, EC 1.1.1.363). Catalysed by glucose-6-phosphate 1-dehydrogenase: HPOKI128_05190.
2. D-Glucono-1,5-lactone 6-phosphate => 6-Phospho-D-gluconate. Reaction R02035 (HPOKI128_05195), as in step 2 of module M00008.
3. 6-Phospho-D-gluconate => D-Ribulose 5-phosphate. Reaction R01528 or R10221. No gene is listed for this step.
4. D-Ribulose 5-phosphate <=> D-Xylulose 5-phosphate (R01529, EC 5.1.3.1). Catalysed by ribulose-phosphate 3-epimerase: HPOKI128_06225.
5. From the product of step 3: D-Ribulose 5-phosphate <=> D-Ribose 5-phosphate. D-Ribose 5-phosphate <=> D-Ribulose 5-phosphate (R01056, EC 5.3.1.6). Catalysed by ribose 5-phosphate isomerase B: HPOKI128_02725.
6. D-Ribose 5-phosphate + D-Xylulose 5-phosphate <=> Sedoheptulose 7-phosphate + D-Glyceraldehyde 3-phosphate. Reaction R01641. No gene is listed for this step.
7. Sedoheptulose 7-phosphate + D-Glyceraldehyde 3-phosphate <=> D-Erythrose 4-phosphate + D-Fructose 6-phosphate (R08575, EC 2.2.1.2). Catalysed by transaldolase: HPOKI128_06520.
8. D-Erythrose 4-phosphate + D-Xylulose 5-phosphate <=> D-Fructose 6-phosphate + D-Glyceraldehyde 3-phosphate. Reaction R01067. No gene is listed for this step.
9. D-Fructose 6-phosphate <=> alpha-D-Glucose 6-phosphate. alpha-D-Glucose 6-phosphate <=> D-Fructose 6-phosphate (R13199, EC 5.3.1.9). Catalysed by glucose-6-phosphate isomerase: HPOKI128_05540.
10. alpha-D-Glucose 6-phosphate <=> beta-D-Glucose 6-phosphate (R02739, EC 5.3.1.9). Catalysed by glucose-6-phosphate isomerase: HPOKI128_05540.

Further reactions:
D-Fructose 1,6-bisphosphate <=> D-Glyceraldehyde 3-phosphate. D-Fructose 1,6-bisphosphate <=> Glycerone phosphate + D-Glyceraldehyde 3-phosphate (R01068, EC 4.1.2.13). Catalysed by fructose-bisphosphate aldolase, class II: HPOKI128_00965.
D-Ribose 5-phosphate <=> 5-Phospho-alpha-D-ribose 1-diphosphate. ATP + D-Ribose 5-phosphate <=> AMP + 5-Phospho-alpha-D-ribose 1-diphosphate (R01049, EC 2.7.6.1). Catalysed by ribose-phosphate pyrophosphokinase: HPOKI128_03525.
D-Fructose 1,6-bisphosphate => D-Fructose 6-phosphate. D-Fructose 1,6-bisphosphate + H2O <=> D-Fructose 6-phosphate + Orthophosphate (R00762, EC 3.1.3.11). Catalysed by fructose-1,6-bisphosphatase I: HPOKI128_06220.
alpha-D-Glucose 6-phosphate <=> beta-D-Fructose 6-phosphate (R02740, EC 5.3.1.9). Catalysed by glucose-6-phosphate isomerase: HPOKI128_05540.
alpha-D-Ribose 1-phosphate <=> D-Ribose 5-phosphate (R01057, EC 5.4.2.2, 5.4.2.7). Catalysed by phosphopentomutase: HPOKI128_05630; phosphomannomutase / phosphoglucomutase: HPOKI128_07540.
2-Deoxy-D-ribose 1-phosphate <=> 2-Deoxy-D-ribose 5-phosphate (R02749, EC 5.4.2.7). Catalysed by phosphopentomutase: HPOKI128_05630.

Modules complete in this genome:
PRPP biosynthesis, ribose-5P => PRPP (M00005)
Entner-Doudoroff pathway, glucose-6P => glyceraldehyde-3P + pyruvate (M00008)
